The Consensus Genome-Scale Metabolic Model of Yeast (hongzhonglu/digital_cell_course): Complex alcohol metabolism
Organism: Saccharomyces cerevisiae S288C
20 reactions and 16 genes.

1. 3-isopropylmalate 3-methyltransferase, EC 2.1.1.145
   (2R,3S)-3-isopropylmalate + S-adenosyl-L-methionine -> 3-hydroxy-2-isopropyl-4-methoxy-4-oxobutanoate + S-adenosyl-L-homocysteine  (cytoplasm)
   Genes: TMT1 [YER175C]
   Evidence: PMID 15147181

2. 3-methyl-2-oxobutanoate decarboxylase, EC 4.1.1.-, 4.1.1.1, 4.1.1.43, 4.1.1.74
   3-methyl-2-oxobutanoate + H+ -> CO2 + isobutyraldehyde  (cytoplasm)
   Genes: PDC6 [YGR087C] or PDC1 [YLR044C] or PDC5 [YLR134W]
   Evidence: PMID 12902239
   MetaNetX MNXR94922

3. aldehyde dehydrogenase (isobutyl alcohol, NAD), EC 1.1.1.-, 1.1.1.1, 1.1.1.284
   H+ + isobutyraldehyde + NADH -> isobutanol + NAD  (cytoplasm)
   Genes: ADH5 [YBR145W] or SFA1 [YDL168W] or ADH1 [YOL086C]
   Evidence: PMID 12702265
   MetaNetX MNXR95718

4. alcohol acetyltransferase (isobutyl alcohol), EC 2.3.1.84
   acetyl-CoA + isobutanol -> CoA + isobutyl acetate  (cytoplasm)
   Genes: ATF2 [YGR177C] or ATF1 [YOR377W]
   Evidence: PMID 12957907
   MetaNetX MNXR102166

5. isobutyl acetate-hydrolyzing esterase, EC 3.1.-.-
   H2O + isobutyl acetate -> acetate + H+ + isobutanol  (cytoplasm)
   Genes: IAH1 [YOR126C]
   Evidence: PMID 10855721
   MetaNetX MNXR95263

6. aldehyde dehydrogenase (isobutyl alcohol, NADP), EC 1.1.1.2
   H+ + isobutyraldehyde + NADPH -> isobutanol + NADP(+)  (cytoplasm)
   Genes: ADH7 [YCR105W] or ADH6 [YMR318C]
   Evidence: PMID 11742541, 12423374
   MetaNetX MNXR95719

7. 3-methyl-2-oxopentanoate decarboxylase, EC 4.1.1.-, 4.1.1.1, 4.1.1.43, 4.1.1.74
   (S)-3-methyl-2-oxopentanoate + H+ -> 2-methylbutanal + CO2  (cytoplasm)
   Genes: THI3 [YDL080C] or PDC6 [YGR087C] or PDC1 [YLR044C] or PDC5 [YLR134W]
   Evidence: PMID 12902239
   KEGG R03894; MetaNetX MNXR94925

8. aldehyde dehydrogenase (2-methylbutanol, NAD), EC 1.1.1.-, 1.1.1.1, 1.1.1.284
   2-methylbutanal + H+ + NADH -> 2-methylbutanol + NAD  (cytoplasm)
   Genes: ADH5 [YBR145W] or SFA1 [YDL168W] or ADH1 [YOL086C]
   Evidence: PMID 12702265
   MetaNetX MNXR95716

9. alcohol acetyltransferase (2-methylbutanol), EC 2.3.1.84
   2-methylbutanol + acetyl-CoA -> 2-methylbutyl acetate + CoA  (cytoplasm)
   Genes: ATF2 [YGR177C] or ATF1 [YOR377W]
   Evidence: PMID 12957907
   MetaNetX MNXR102165

10. aldehyde dehydrogenase (2-methylbutanol, NADP), EC 1.1.1.-, 1.1.1.2
   2-methylbutanal + H+ + NADPH -> 2-methylbutanol + NADP(+)  (cytoplasm)
   Genes: ADH7 [YCR105W] or YPR1 [YDR368W] or ADH6 [YMR318C]
   Evidence: PMID 12210903, 12423374
   MetaNetX MNXR95717

11. alcohol acetyltransferase (phenylethanol alcohol), EC 2.3.1.84
   2-phenylethanol + acetyl-CoA -> CoA + phenethyl acetate  (cytoplasm)
   Genes: ATF2 [YGR177C] or ATF1 [YOR377W]
   Evidence: PMID 12957907
   MetaNetX MNXR102167

12. aldehyde dehydrogenase (2-methylbutanol, NAD), EC 1.1.1.1
   2-methylbutanal + H+ + NADH -> 2-methylbutanol + NAD  (mitochondrion)
   Genes: ADH4 [YGL256W] or ADH3 [YMR083W]
   Evidence: PMID 12499363
   MetaNetX MNXR95716

13. aldehyde dehydrogenase (isoamyl alcohol, NAD), EC 1.1.1.-, 1.1.1.1, 1.1.1.284
   3-methylbutanal + H+ + NADH -> isoamylol + NAD  (cytoplasm)
   Genes: ADH5 [YBR145W] or SFA1 [YDL168W] or ADH1 [YOL086C]
   Evidence: PMID 12702265
   KEGG R05685; MetaNetX MNXR138038
   Note: MetaNetX ID curated (PR #220)

14. alcohol acetyltransferase (isoamyl alcohol), EC 2.3.1.84
   acetyl-CoA + isoamylol -> CoA + isoamyl acetate  (cytoplasm)
   Genes: ATF2 [YGR177C] or ATF1 [YOR377W]
   Evidence: PMID 12957907
   MetaNetX MNXR102164

15. isoamyl acetate-hydrolyzing esterase, EC 3.1.-.-
   H2O + isoamyl acetate -> acetate + H+ + isoamylol  (cytoplasm)
   Genes: IAH1 [YOR126C]
   Evidence: PMID 10855721
   MetaNetX MNXR95262

16. aldehyde dehydrogenase (isoamyl alcohol, NAD), EC 1.1.1.1
   3-methylbutanal + H+ + NADH -> isoamylol + NAD  (mitochondrion)
   Genes: ADH4 [YGL256W] or ADH3 [YMR083W]
   Evidence: PMID 12499363
   KEGG R05685; MetaNetX MNXR138038
   Note: MetaNetX ID curated (PR #220)

17. aldehyde dehydrogenase (isoamyl alcohol, NADP), EC 1.1.1.2
   3-methylbutanal + H+ + NADPH -> isoamylol + NADP(+)  (cytoplasm)
   Genes: ADH7 [YCR105W] or ADH6 [YMR318C]
   Evidence: PMID 11742541, 12423374
   KEGG R05686; MetaNetX MNXR138039
   Note: MetaNetX ID curated (PR #220)

18. aldehyde dehydrogenase (isobutyl alcohol, NAD), EC 1.1.1.1
   H+ + isobutyraldehyde + NADH -> isobutanol + NAD  (mitochondrion)
   Genes: ADH4 [YGL256W] or ADH3 [YMR083W]
   Evidence: PMID 12499363
   MetaNetX MNXR95718

19. alcohol acetyltransferase (ethanol), EC 2.3.1.84
   acetyl-CoA + ethanol -> CoA + ethyl acetate  (cytoplasm)
   Genes: ATF2 [YGR177C] or ATF1 [YOR377W]
   Evidence: PMID 12957907
   MetaNetX MNXR117501

20. ethyl acetate-hydrolyzing esterase, EC 3.1.-.-
   ethyl acetate + H2O -> acetate + ethanol + H+  (cytoplasm)
   Genes: IAH1 [YOR126C]
   Evidence: PMID 10855721
   MetaNetX MNXR121010